NAD metabolism in Helicobacter pylori GAM121Aii
Subsystem of AGORA2 Helicobacter pylori GAM121Aii, a genome-scale metabolic model of Helicobacter pylori GAM121Aii, version 2.01. It holds 16 reactions and 13 genes.
Reactions are grouped by the subsystem they have in other AGORA2 strains.

1. L-aspartate oxidase (ASPO5), EC 1.4.3.16
   L-aspartate + Fumarate → H+ + Iminoaspartate + Succinate  (cytoplasm)

2. quinolinate synthase (QULNS), EC 4.1.99.-
   Dihydroxyacetone phosphate + Iminoaspartate → 2 H2O + phosphate + quinolinate(2-)  (cytoplasm)
   Genes: 1159030.3.604.peg

3. Nicotinate-Nucleotide Diphosphorylase (Carboxylating) (NNDPR), EC 2.4.2.19
   2 H+ + 5-Phospho-alpha-D-ribose 1-diphosphate + quinolinate(2-) → CO2 + Nicotinate D-ribonucleotide + Diphosphate  (cytoplasm)
   Genes: 1159030.3.605.peg

4. Nicotinate-Nucleotide Adenylyltransferase (NNATr), EC 2.7.7.1, 2.7.7.18
   ATP + H+ + Nicotinate D-ribonucleotide → Deamino-NAD+ + Diphosphate  (cytoplasm)
   Genes: 1159030.3.623_4.peg

5. NAD synthase (nh3) (NADS1), EC 6.3.1.5, 6.3.5.1
   ATP + Deamino-NAD+ + Ammonium → AMP + H+ + NAD+ + Diphosphate  (cytoplasm)
   Genes: 1159030.3.892.peg

6. Deamino-NAD+ Nucleotidohydrolase (r0584), EC 3.6.1.9
   Deamino-NAD+ + H2O ⇌ AMP + 2 H+ + Nicotinate D-ribonucleotide  (cytoplasm)
   Genes: WP_000708892.1

7. Nicotinate-nucleotide dimethylbenzimidazole phosphoribosyltransferase (NNDMBRT), EC 2.4.2.21
   5,6-Dimethylbenzimidazole + Nicotinate D-ribonucleotide → N1-(5-Phospho-alpha-D-ribosyl)-5,6-dimethylbenzimidazole + H+ + Nicotinate  (cytoplasm)

8. NAPRTase (NAPRT), EC 2.4.2.11
   H+ + Nicotinate + 5-Phospho-alpha-D-ribose 1-diphosphate → Nicotinate D-ribonucleotide + Diphosphate  (cytoplasm)
   Genes: WP_000559391.1

9. Nicotinate D-Ribonucleotide Phosphohydrolase (NT5C), EC 3.1.3.-, 3.1.3.5
   H2O + Nicotinate D-ribonucleotide → Nicotinate D-ribonucleoside + phosphate  (cytoplasm)
   Genes: WP_001939005.1

10. nucleotide phosphatase (NP1_r), EC 2.4.2.1
   H+ + Nicotinate + alpha-D-Ribose 1-phosphate ⇌ Nicotinate D-ribonucleoside + phosphate  (cytoplasm)
   Genes: HMPREF1402_RS04130 or WP_000187732.1 or WP_000922971.1

11. NAD diphosphatase (NADDP), EC 3.6.1.22, 3.6.1.9
   H2O + NAD+ → AMP + 2 H+ + NMN  (cytoplasm)
   Genes: WP_000708892.1

12. nicotinamide-nucleotide adenylyltransferase (NMNAT), EC 2.7.7.1, 2.7.7.18
   ATP + H+ + NMN → NAD+ + Diphosphate  (cytoplasm)
   Genes: HMPREF1402_RS03195

13. NMN phosphatase (NMNPH), EC 3.1.3.2
   ADP + H+ + NMN → ATP + N-Ribosylnicotinamide  (cytoplasm)
   Genes: HMPREF1402_RS04660

14. Purine-Nucleoside Phosphorylase (PNP), EC 2.4.2.-, 2.4.2.1
   phosphate + N-Ribosylnicotinamide ⇌ H+ + Nicotinamide + alpha-D-Ribose 1-phosphate  (cytoplasm)
   Genes: HMPREF1402_RS04130 or WP_000922971.1 or WP_000187732.1

15. NAD Kinase (NADK), EC 2.7.1.23
   ATP + NAD+ → ADP + H+ + NADP+  (cytoplasm)
   Genes: HMPREF1402_RS03000

16. NAD kinase (dTTP) (NADK2), EC 2.7.1.23
   dTTP + NAD+ → dTDP + H+ + NADP+  (cytoplasm)
   Genes: HMPREF1402_RS03000